A KEGG organism pathway
Organism: Salmonella enterica subsp. enterica serovar Paratyphi C (Prokaryotes > Bacteria > Enterobacteria > Salmonella)
The steps and any description are KEGG's general ones. This genome's genes are matched to them by orthology.

Interactions and regulation (reference wiring, genes placed by orthology)
- Key: -> activation, -| inhibition, => induced expression, =| repressed expression, --- binding, -+- dissociation, ..> indirect effect, -/- lost interaction, ... state change.
- Sulfate/Thiosulfate is linked to the complex of cysA + cysW + cysU + cysP (relation type not given)
- Orthophosphate is linked to the complex of pstB + pstA + pstC + pstS (relation type not given)
- L-Lysine/L-Arginine/L-Ornithine is linked to the complex of argT + hisQ + hisM + hisP (relation type not given)
- L-Glutamine is linked to the complex of glnQ + glnP + glnH (relation type not given)
- L-Histidine is linked to the complex of hisP + hisQ + hisM + hisJ (relation type not given)
- Capsular polysaccharide is linked to the complex of vexD + vexC + vexB (relation type not given)
- L-Arginine is linked to the complex of artP + artQ + artM + artI + artJ (relation type not given)
- L-Glutamate/L-Aspartate is linked to the complex of gltL + gltJ + gltK + ybeJ (relation type not given)
- Spermidine/Putrescine is linked to the complex of potA + potB + potC + potD (relation type not given)
- Thiamine is linked to the complex of yabJ + thiP + tbpA (relation type not given)
- Molybdate is linked to the complex of modF + modC + modB + modA/SPC_3210 [modA] (relation type not given)
- L-Cystine is linked to the complex of yecC + yecS + fliY (relation type not given)
- Lipoprotein is linked to the complex of ycfV + ycfW/SPC_2528 [lolC_E_F] (relation type not given)
- Putrescine is linked to the complex of potI + potG + potF + potH (relation type not given)
- 2-Aminoethylphosphonate is linked to the complex of phnV + phnS + phnU (relation type not given)
- Lipopolysaccharide is linked to the complex of yhbG + yjgQ + yjgP (relation type not given)
- Heme is linked to the complex of ccmA + ccmB + ccmC (relation type not given)
- Maltose/Maltodextrin is linked to the complex of malK + malG + malF + malE (relation type not given)
- Betaine/Choline/L-Proline is linked to the complex of proV + proW + proX (relation type not given)
- Betaine/Choline/L-Proline is linked to the complex of yehX/SPC_2238 [opuA] + yehY group (yehY, yehW, SPC_2235 [opuBD], SPC_2237 [opuBD]) + yehZ/SPC_2236 [opuC] (relation type not given)
- Galactose oligosaccharide/Cyclomaltodextrin/Maltodextrin is linked to malK (relation type not given)
- L-Valine/L-Leucine/L-Isoleucine is linked to the complex of livG + livM + livH + livK/livJ (relation type not given)
- Mannitol/D-Sorbitol is linked to malK (relation type not given)
- D-Methionine is linked to the complex of abc/sfbB + yaeE/sfbC + yaeC/sfbA (relation type not given)
- Oligopeptide is linked to the complex of oppF + oppD + oppC + oppB + oppA/mppA (relation type not given)
- Dipeptide/Heme/5-Aminolevulinate is linked to the complex of dppF + dppD + dppC + dppB + dppA (relation type not given)
- alpha,alpha-Trehalose/Maltose is linked to malK (relation type not given)
- Glutathione is linked to the complex of yliA + yliD + yliC + yliB (relation type not given)
- Phospholipid is linked to the complex of yrbF + yrbE + yrbC + yrbD + yrbB (relation type not given)
- Vitamin B12 is linked to the complex of btuD + btuC + btuF (relation type not given)
- Coelichelin/Fe-enterobactin is linked to the complex of fepB + fepD + fepC + fepG (relation type not given)
- Fe(III)hydroxamate is linked to the complex of fhuD + fhuB + fhuC (relation type not given)
- Zinc cation is linked to the complex of znuC + yebI + yebL (relation type not given)
- Fe2+/Manganese is linked to the complex of sitB + sitD + sitC + sitA (relation type not given)
- Methyl beta-D-galactoside is linked to the complex of mglC + mglB (relation type not given)
- AI-2/D-Ribose/D-Xylose is linked to the complex of rbsA + rbsC + rbsB (relation type not given)
- Cobalt ion is linked to the complex of cbiQ + cbiM + cbiO + cbiN (relation type not given)
- Nickel is linked to the complex of cbiQ + cbiM + cbiO (relation type not given)
- AI-2 is linked to the complex of ego + ydeZ + ydeY + SPC_4183 [lsrB] (relation type not given)
- Biotin is linked to the complex of SPC_3136 [ecfT] + SPC_3137 [ecfA1] + SPC_3138 [ecfA2] (relation type not given)
- sn-Glycerol 3-phosphate is linked to the complex of ugpC + ugpE + ugpA + ugpB (relation type not given)

Genes
- cysP (SPC_1214): thiosulphate-binding protein precursor [K02048]
- sbp (SPC_4170): periplasmic sulphate binding protein [K23163]
- cysU (SPC_1215): sulphate transport system permease protein CysT [K02046]
- cysW (SPC_1216): sulphate transport system permease protein CysW [K02047]
- cysA (SPC_1217): sulphate transport ATP-binding protein CysA [K02045; EC 7.3.2.3]
- modA (SPC_0777): molybdate-binding periplasmic protein precursor [K02020]
- SPC_3210: hypothetical protein [K02020]
- modB (SPC_0778): molybdate transport permease protein [K02018]
- modC (SPC_0779): molybdenum transport ATP-binding protein ModC [K02017; EC 7.3.2.5]
- modF (SPC_0774): putative molybdenum transport ATP-binding protein ModF (photorepair protein PhrA) [K05776]
- tbpA (SPC_0115): thiamine-binding periplasmic protein precursor [K02064]
- thiP (SPC_0114): thiamin ABC transporter membrane component [K02063]
- yabJ (SPC_0113): hypothetical ABC transporter [K02062; EC 7.6.2.15]
- potD (SPC_2523): spermidine/putrescine ABC transporter periplasmic substrate-binding component [K11069]
- potC (SPC_2522): spermidine/putrescine ABC transporter membrane component [K11070]
- potB (SPC_2519): spermidine/putrescine ABC transporter membrane component [K11071]
- potA (SPC_2518): putrescine/spermidine ABC transporter ATPase [K11072; EC 7.6.2.11]
- potF (SPC_0916): putrescine-binding periplasmic protein precursor [K11073]
- potI (SPC_0919): putrescine transport system permease protein PotI [K11074]
- potH (SPC_0918): putrescine transport system permease protein PotH [K11075]
- potG (SPC_0917): putrescine transport ATP-binding protein PotG [K11076; EC 7.6.2.16]
- phnS (SPC_0441): probable periplasmic binding component of 2-aminoethylphosphonate transporter [K11081]
- phnV (SPC_0438): probable membrane component of 2-aminoethylphosphonate transporter [K11082]
- phnU (SPC_0439): probable membrane component of 2-aminoethylphosphonate transporter [K11083]
- proX (SPC_2857): glycine betaine-binding periplasmic protein precursor [K02002]
- proW (SPC_2856): glycine betaine/L-proline transport system permease protein P [K02001]
- proV (SPC_2855): ABC superfamily (atp_bind), glycine/betaine/proline transport protein [K02000; EC 7.6.2.9]
- yehZ (SPC_1538): putative periplasmic protein [K05845]
- SPC_2236: putative ABC transporter periplasmic binding protein [K05845]
- yehY (SPC_1539): putative permease transmembrane component [K05846]
- yehW (SPC_1541): putative permease transmembrane component [K05846]
- SPC_2235: putative ABC transporter membrane protein [K05846]
- SPC_2237: putative ABC transporter membrane protein [K05846]
- yehX (SPC_1540): ABC transporter ATP-binding protein [K05847; EC 7.6.2.9]
- SPC_2238: putative ABC transporter ATP/GTP-binding protein [K05847; EC 7.6.2.9]
- malE (SPC_4290): periplasmic maltose-binding protein [K10108]
- malF (SPC_4289): maltose transport inner membrane protein [K10109]
- malG (SPC_4288): maltose transport inner membrane protein [K10110]
- malK (SPC_4291): maltose/maltodextrin transport ATP-binding protein [K10111; EC 7.5.2.-]
- yrbC (SPC_3380): possible exported protein [K07323]
- yrbD (SPC_3381): possible exported protein [K02067]
- yrbE (SPC_3382): hypothetical protein [K02066]
- yrbB (SPC_3379): possible anti-sigma factor antagonist [K07122]
- yrbF (SPC_3383): possible ABC-transport protein, ATP-binding component [K02065]
- rbsB (SPC_3969): D-ribose-binding periplasmic protein [K10439]
- rbsC (SPC_3968): ribose high-affinity ABC transporter permease component [K10440]
- rbsA (SPC_3967): high affinity ribose transport protein [K10441; EC 7.5.2.7]
- rbsD (SPC_3966): high affinity ribose transport protein RbsD [K06726; EC 5.4.99.62]
- mglB (SPC_1512): D-galactose-binding periplasmic protein precursor [K10540]
- mglC (SPC_1514): beta-methylgalactoside transporter inner membrane component [K10541]
- ugpB (SPC_3625): glycerol-3-phosphate-binding periplasmic protein [K05813]
- ugpA (SPC_3624): glycerol-3-phosphate transport system permease protein [K05814]
- ugpE (SPC_3623): sn-Glycerol-3-phosphate transport system permease protein [K05815]
- ugpC (SPC_3622): sn-Glycerol-3-phosphate transport ATP-binding protein [K05816; EC 7.6.2.10]
- pstS (SPC_3942): periplasmic phosphate-binding protein [K02040]
- pstC (SPC_3941): phosphate transport system permease protein [K02037]
- pstA (SPC_3940): phosphate transport system permease protein [K02038]
- pstB (SPC_3939): phosphate transport ATP-binding protein [K02036; EC 7.3.2.1]
- argT (SPC_1352): lysine-arginine-ornithine-binding periplasmic protein precursor [K10013]
- hisM (SPC_1355): histidine transport system permease [K10015]
- hisQ (SPC_1354): histidine transport system permease protein [K10016]
- hisP (SPC_1356): histidine transport ATP-binding protein [K10017; EC 7.4.2.1]
- hisJ (SPC_1353): histidine-binding periplasmic protein [K10014]
- glnH (SPC_0826): glutamine ABC transporter periplasmic-binding protein [K10036]
- glnP (SPC_0825): glutamine ABC transporter permease component [K10037]
- glnQ (SPC_0824): glutamine ABC transporter ATP-binding component [K10038; EC 7.4.2.1]
- artJ (SPC_0926): arginine-binding periplasmic protein 2 precursor [K09996]
- artJ (SPC_4501): probable arginine-binding periplasmic protein [K09996]
- artI (SPC_0929): arginine-binding periplasmic protein 1 precursor [K09997]
- artM (SPC_0927): arginine transport system permease protein ArtM [K09998]
- artQ (SPC_0928): arginine transport system permease protein ArtQ [K09999]
- artP (SPC_0930): arginine transport ATP-binding protein ArtP [K10000; EC 7.4.2.1]
- ybeJ (SPC_0682): ABC transporter periplasmic binding protein [K10001]
- gltK (SPC_0680): glutamate/aspartate transport system permease protein GltK [K10002]
- gltJ (SPC_0681): glutamate/aspartate transport system permease protein GltJ [K10003]
- gltL (SPC_0679): glutamate/aspartate transport ATP-binding protein GltL [K10004; EC 7.4.2.1]
- fliY (SPC_1760): cystine-binding periplasmic protein precursor [K02424]
- yecS (SPC_1762): putative ABC-type amino acid transporter, permease component [K10009]
- yecC (SPC_1763): putative ABC transport ATP-binding protein [K10010; EC 7.4.2.1]
- livK (SPC_3632): leucine-specific binding protein [K01999]
- livJ (SPC_3636): high-affinity branched-chain amino acid transporter [K01999]
- livH (SPC_3631): high-affinity branched-chain amino acid transport system permease protein [K01997]
- livM (SPC_3630): high-affinity branched-chain amino acid transport system permease protein [K01998]
- livG (SPC_3629): high-affinity branched-chain amino acid transport ATP-binding protein [K01995]
- yaeC (SPC_0261): putative lipoprotein precursor [K02073]
- sfbA (SPC_0525): lipoprotein [K02073]
- yaeE (SPC_0262): putative ABC transporter permease protein [K02072]
- sfbC (SPC_0527): ABC transporter integral membrane protein [K02072]
- abc (SPC_0263): putative ABC transporter ATP-binding protein [K02071]
- sfbB (SPC_0526): ABC transporter ATP-binding protein [K02071]
- oppA (SPC_1982): periplasmic oligopeptide-binding protein precursor [K15580]
- mppA (SPC_2053): periplasmic murein peptide-binding protein MppA [K15580]
- oppB (SPC_1983): oligopeptide permease ABC transporter membrane component [K15581]
- oppC (SPC_1984): ABC superfamily (membrane), oligopeptide transport protein [K15582]
- oppD (SPC_1985): oligopeptide transporter ATP-binding component [K15583]
- oppF (SPC_1986): oligopeptide transport ATP-binding protein OppF [K10823]
- dppA (SPC_3708): periplasmic dipeptide transport protein precursor [K12368]
- dppB (SPC_3707): dipeptide transport system permease protein DppB [K12369]
- dppC (SPC_3706): dipeptide transport system permease protein DppC [K12370]
- dppD (SPC_3705): dipeptide transport ATP-binding protein DppD [K12371]
- dppF (SPC_3704): dipeptide transport ATP-binding protein DppF [K12372]
- sapA (SPC_2040): peptide transport periplasmic protein SapA precursor [K19226]
- sapB (SPC_2039): peptide transport system permease protein SapB [K19227]
- sapC (SPC_2038): peptide transport system permease protein SapC [K19228]
- sapD (SPC_2037): peptide transport system ATP-binding protein SapD [K19229]
- sapF (SPC_2036): peptide transport system ATP-binding protein SapF [K19230]
- yliB (SPC_0846): putative ABC transporter periplasmic binding protein [K13889]
- yliC (SPC_0847): hypothetical ABC transporter permease protein [K13890]
- yliD (SPC_0848): hypothetical ABC transporter permease protein [K13891]
- yliA (SPC_0845): hypothetical ABC transporter ATP-binding protein [K13892]
- yejA (SPC_1484): putative ABC transporter periplasmic binding protein [K13893]
- yejB (SPC_1483): putative binding-protein-dependent transporter [K13894]
- yejE (SPC_1482): putative binding-protein-dependent transporter [K13895]
- yejF (SPC_1481): putative ABC transporter ATP-binding protein [K13896]
- fepB (SPC_0606): ferrienterobactin-binding periplasmic protein precursor [K23185]
- fepD (SPC_0604): ferric enterobactin transport protein FepD [K23186]
- fepG (SPC_0603): ferric enterobactin transport protein FepG [K23187]
- fepC (SPC_0602): ferric enterobactin transport ATP-binding protein FepC [K23188; EC 7.2.2.17, 7.2.2.-]
- fhuD (SPC_0208): ferrichrome-binding periplasmic protein precursor [K23227]
- fhuB (SPC_0209): ferrichrome transport protein FhuB precursor [K23228]
- fhuC (SPC_0207): ferrichrome transport ATP-binding protein FhuC [K10829; EC 7.2.2.16]
- btuF (SPC_0222): vitamin B12-transporter protein BtuF [K06858]
- btuC (SPC_2391): vitamin B12-transporter permease [K06073]
- btuD (SPC_2389): vitamin B12-transporter ATPase [K06074; EC 7.6.2.8]
- yebL (SPC_1823): high-affinity zinc uptake system periplasmic binding protein [K09815]
- yebI (SPC_1821): high-affinity zinc uptake system membrane protein [K09816]
- znuC (SPC_1822): high-affinity zinc uptake system ATP-binding protein [K09817; EC 7.2.2.20]
- sitA (SPC_2904): iron transport protein, periplasmic-binding protein [K11604]
- sitC (SPC_2906): iron transport protein, inner membrane component [K11605]
- sitD (SPC_2907): iron transport protein, inner membrane component [K11606]
- sitB (SPC_2905): iron transport protein, ATP-binding component [K11607]
- cbiN (SPC_1693): cobalt transport protein CbiN [K02009]
- cbiM (SPC_1692): cobalt transport protein CbiM [K02007]
- cbiQ (SPC_1694): putative cobalt transport protein CbiQ [K02008]
- cbiO (SPC_1695): putative cobalt transport ATP-binding protein CbiO [K02006]
- SPC_3136: hypothetical protein [K16785]
- SPC_3137: putative ABC-type cobalt transport system, ATPase component [K16786; EC 7.-.-.-]
- SPC_3138: possible ABC-transport protein, ATP-binding component [K16787; EC 7.-.-.-]
- SPC_4183: putative ABC transport protein, solute-binding component [K10555]
- ydeY (SPC_4181): putative ABC transporter permease protein [K10556]
- ydeZ (SPC_4182): putative ABC transporter, membrane component [K10557]
- ego (SPC_4180): putative ABC transporter ATP-binding protein [K10558]
- vexB (SPC_4461): Vi polysaccharide export inner-membrane protein (ABC-2 type transporter) [K22921]
- vexD (SPC_4459): Vi polysaccharide export inner-membrane protein [K22922]
- vexC (SPC_4460): Vi polysaccharide export ATP-binding protein [K22923; EC 7.6.2.12]
- ycfW (SPC_2526): ABC transporter integral membrane subunit [K09808]
- SPC_2528: ABC transporter integral membrane subunit [K09808]
- ycfV (SPC_2527): ABC transporter ATP-binding subunit [K09810; EC 7.6.2.-]
- ccmD (SPC_1460): heme exporter protein D [K02196]
- ccmD (SPC_3902): heme exporter protein D [K02196]
- ccmC (SPC_1459): heme exporter protein [K02195]
- ccmC (SPC_3903): heme exporter protein [K02195]
- ccmB (SPC_1458): heme exporter protein [K02194]
- ccmB (SPC_3904): heme exporter protein [K02194]
- ccmA (SPC_1457): heme exporter protein [K02193; EC 7.6.2.5]
- ccmA (SPC_3905): heme exporter protein [K02193; EC 7.6.2.5]
- yjgP (SPC_4611): putative inner membrane protein [K07091]
- yjgQ (SPC_4612): putative inner membrane protein [K11720]
- yhbG (SPC_3389): probable ABC transport protein, ATP-binding component [K06861; EC 7.5.2.5]
- ftsX (SPC_3638): cell division protein [K09811]
- ftsE (SPC_3639): cell division ATP-binding protein FtsE [K09812]
- msbA (SPC_0985): probable transport ATP-binding protein MsbA [K11085; EC 7.5.2.6]
- mdlA (SPC_0474): putative ABC transporter ATP-binding membrane protein [K18889]
- mdlB (SPC_0475): putative ABC transporter ATP-binding membrane protein [K18890]
- iroC (SPC_2814): putative ABC transporter protein [K18895]
- SPC_2801: putative type I secretion protein, ATP-binding protein [K12541]
- SPC_4326: putative type-1 secretion protein [K12541]
- cydC (SPC_0956): transport ATP-binding protein CydC [K16012]
- cydD (SPC_0957): transport ATP-binding protein CydD [K16013]
- ybjZ (SPC_0944): conserved hypothetical ABC transporter [K05685; EC 7.6.2.-]
- yojI (SPC_1448): putative ABC transporter ATP-binding protein [K06159]

The pathway described above: ABC transporters - Salmonella enterica subsp. enterica serovar Paratyphi C
KEGG pathway sei02010
Class: Environmental Information Processing > Membrane transport
